One subsystem of Path2Models BMID000000141661, a genome-scale metabolic model of Yersinia pseudotuberculosis serotype I (strain IP32953): 1 reaction and 2 genes.
The model assigns no subsystems; reactions are grouped by the KEGG pathway of their KEGG reaction, so a group may be only a fragment of its pathway. Arrows are two-way because the pipeline did not curate directions.

1. FMNH2:NAD+ oxidoreductase, EC 1.5.1.-, 1.5.1.29, 1.5.1.39, 1.5.1.41, 1.5.1.42
   2 H(+) + NADH(2-) + flavin mononucleotide <-> FMNH2 + NAD(+)  (intracellular)
   Genes: YPTB0265 or YPTB3606

Genes: YPTB0265, YPTB3606

Subsystem: Biosynthesis of type II polyketide products